Metabolic pathways - Klebsiella pneumoniae subsp. pneumoniae MGH 78578 (serotype K52) (part 3 of 11)
KEGG pathway kpn01100
Organism: Klebsiella pneumoniae subsp. pneumoniae MGH 78578 (serotype K52) (Prokaryotes > Bacteria > Enterobacteria > Klebsiella)
Genes are placed on KEGG's reference pathway by orthology. The organism may not use every step.

Pimeloyl-ACP biosynthesis, BioC-BioH pathway, malonyl-ACP => pimeloyl-ACP (module M00572, complete in this genome):
(9) Enoylpimeloyl-[acp] methyl ester <=> Pimeloyl-[acyl-carrier protein] methyl ester. Enoylpimeloyl-[acp] methyl ester + NADPH + H+ <=> Pimeloyl-[acyl-carrier protein] methyl ester + NADP+ (R10122, EC 1.3.1.10). Catalysed by enoyl-[acyl-carrier protein] reductase I: fabI.
(10) Pimeloyl-[acyl-carrier protein] methyl ester <=> Pimeloyl-[acyl-carrier protein]. Pimeloyl-[acyl-carrier protein] methyl ester + H2O <=> Pimeloyl-[acyl-carrier protein] + Methanol (R09725, EC 3.1.1.85). Catalysed by pimeloyl-[acyl-carrier protein] methyl ester esterase: bioH (KPN_03782).

Riboflavin biosynthesis, plants and bacteria, GTP => riboflavin/FMN/FAD (module M00125, complete in this genome):
(1) GTP <=> 2,5-Diamino-6-(5-phospho-D-ribosylamino)pyrimidin-4(3H)-one. GTP + 4 H2O <=> Formate + 2,5-Diamino-6-(5-phospho-D-ribosylamino)pyrimidin-4(3H)-one + 2 Orthophosphate (R00425, EC 3.5.4.25). Catalysed by GTP cyclohydrolase II: ribA (KPN_01273).
(2) 2,5-Diamino-6-(5-phospho-D-ribosylamino)pyrimidin-4(3H)-one <=> 5-Amino-6-(5'-phosphoribosylamino)uracil. 2,5-Diamino-6-(5-phospho-D-ribosylamino)pyrimidin-4(3H)-one + H2O <=> 5-Amino-6-(5'-phosphoribosylamino)uracil + Ammonia (R03459, EC 3.5.4.26). Catalysed by diaminohydroxyphosphoribosylaminopyrimidine deaminase / 5-amino-6-(5-phosphoribosylamino)uracil reductase: ribD (KPN_00366).
(3) 5-Amino-6-(5'-phosphoribosylamino)uracil <=> 5-Amino-6-(5'-phospho-D-ribitylamino)uracil. 5-Amino-6-(5'-phospho-D-ribitylamino)uracil + NADP+ <=> 5-Amino-6-(5'-phosphoribosylamino)uracil + NADPH + H+ (R03458, EC 1.1.1.193). Catalysed by diaminohydroxyphosphoribosylaminopyrimidine deaminase / 5-amino-6-(5-phosphoribosylamino)uracil reductase: ribD.
(4) 5-Amino-6-(5'-phospho-D-ribitylamino)uracil <=> 5-Amino-6-(1-D-ribitylamino)uracil. 5-Amino-6-(5'-phospho-D-ribitylamino)uracil + H2O <=> 5-Amino-6-(1-D-ribitylamino)uracil + Orthophosphate (R07280, EC 3.1.3.104). Catalysed by FMN hydrolase / 5-amino-6-(5-phospho-D-ribitylamino)uracil phosphatase: ybjI (KPN_00875); FMN hydrolase / 5-amino-6-(5-phospho-D-ribitylamino)uracil phosphatase: yigB (KPN_04311).
(5) New starting compound: D-Ribulose 5-phosphate <=> L-3,4-Dihydroxybutan-2-one 4-phosphate. D-Ribulose 5-phosphate <=> L-3,4-Dihydroxybutan-2-one 4-phosphate + Formate (R07281, EC 4.1.99.12). Catalysed by 3,4-dihydroxy 2-butanone 4-phosphate synthase: ribB (KPN_03454).
(6) 5-Amino-6-(1-D-ribitylamino)uracil + L-3,4-Dihydroxybutan-2-one 4-phosphate <=> 6,7-Dimethyl-8-(D-ribityl)lumazine. 5-Amino-6-(1-D-ribitylamino)uracil + L-3,4-Dihydroxybutan-2-one 4-phosphate <=> 6,7-Dimethyl-8-(D-ribityl)lumazine + 2 H2O + Orthophosphate (R04457, EC 2.5.1.78). Catalysed by 6,7-dimethyl-8-ribityllumazine synthase: ribH (KPN_00367).
(7) 6,7-Dimethyl-8-(D-ribityl)lumazine <=> Riboflavin. 2 6,7-Dimethyl-8-(D-ribityl)lumazine <=> Riboflavin + 5-Amino-6-(1-D-ribitylamino)uracil (R00066, EC 2.5.1.9). Catalysed by riboflavin synthase: ribC (KPN_02000).
(8) Riboflavin <=> FMN. ATP + Riboflavin <=> ADP + FMN (R00549, EC 2.7.1.26). Catalysed by riboflavin kinase / FMN adenylyltransferase: ribF (KPN_00020).
(9) FMN <=> FAD. ATP + FMN <=> Diphosphate + FAD (R00161, EC 2.7.7.2). Catalysed by riboflavin kinase / FMN adenylyltransferase: ribF.

Menaquinone biosynthesis, chorismate (+ polyprenyl-PP) => menaquinol (module M00116, complete in this genome):
(1) Chorismate <=> Isochorismate (R01717, EC 5.4.4.2). Catalysed by isochorismate synthase: entC (KPN_00611); menaquinone-specific isochorismate synthase: menF (KPN_02663).
(2) Isochorismate <=> 2-Succinyl-5-enolpyruvyl-6-hydroxy-3-cyclohexene-1-carboxylate. Isochorismate + 2-Oxoglutarate <=> 2-Succinyl-5-enolpyruvyl-6-hydroxy-3-cyclohexene-1-carboxylate + CO2 (R08165, EC 2.2.1.9). Catalysed by 2-succinyl-5-enolpyruvyl-6-hydroxy-3-cyclohexene-1-carboxylate synthase: menD (KPN_02662).
(3) 2-Succinyl-5-enolpyruvyl-6-hydroxy-3-cyclohexene-1-carboxylate <=> (1R,6R)-6-Hydroxy-2-succinylcyclohexa-2,4-diene-1-carboxylate. 2-Succinyl-5-enolpyruvyl-6-hydroxy-3-cyclohexene-1-carboxylate <=> (1R,6R)-6-Hydroxy-2-succinylcyclohexa-2,4-diene-1-carboxylate + Pyruvate (R08166, EC 4.2.99.20). Catalysed by 2-succinyl-6-hydroxy-2,4-cyclohexadiene-1-carboxylate synthase: yfbB (KPN_02661).
(4) (1R,6R)-6-Hydroxy-2-succinylcyclohexa-2,4-diene-1-carboxylate <=> 2-Succinylbenzoate. 2-Succinylbenzoate + H2O <=> (1R,6R)-6-Hydroxy-2-succinylcyclohexa-2,4-diene-1-carboxylate (R04031, EC 4.2.1.113). Catalysed by o-succinylbenzoate synthase: menC (KPN_02659).
(5) 2-Succinylbenzoate <=> 2-Succinylbenzoyl-CoA. ATP + 2-Succinylbenzoate + CoA <=> AMP + Diphosphate + 2-Succinylbenzoyl-CoA (R04030, EC 6.2.1.26). Catalysed by o-succinylbenzoate---CoA ligase: menE (KPN_02658).
(6) 2-Succinylbenzoyl-CoA <=> 1,4-Dihydroxy-2-naphthoyl-CoA. 2-Succinylbenzoyl-CoA <=> 1,4-Dihydroxy-2-naphthoyl-CoA + H2O (R07263, EC 4.1.3.36). Catalysed by naphthoate synthase: menB (KPN_02660).
(7) 1,4-Dihydroxy-2-naphthoyl-CoA <=> 1,4-Dihydroxy-2-naphthoate. 1,4-Dihydroxy-2-naphthoyl-CoA + H2O <=> 1,4-Dihydroxy-2-naphthoate + CoA (R07262, EC 3.1.2.28). Catalysed by 1,4-dihydroxy-2-naphthoyl-CoA hydrolase: ydiI (KPN_02157).
(8) 1,4-Dihydroxy-2-naphthoate + all-trans-Polyprenyl diphosphate <=> Demethylmenaquinol. all-trans-Polyprenyl diphosphate + 1,4-Dihydroxy-2-naphthoate <=> Demethylmenaquinol + Diphosphate + CO2 (R10757, EC 2.5.1.74). Catalysed by 1,4-dihydroxy-2-naphthoate polyprenyltransferase: menA (KPN_04225).
(9) Demethylmenaquinol <=> Menaquinol. Demethylmenaquinol + S-Adenosyl-L-methionine <=> Menaquinol + S-Adenosyl-L-homocysteine (R09736, EC 2.1.1.163). Catalysed by demethylmenaquinone methyltransferase / 2-methoxy-6-polyprenyl-1,4-benzoquinol methylase: ubiE (KPN_04329).

Ubiquinone biosynthesis, prokaryotes, chorismate (+ polyprenyl-PP) => ubiquinol (module M00117, complete in this genome):
(1) Chorismate <=> 4-Hydroxybenzoate. 4-Hydroxybenzoate + Pyruvate <=> Chorismate (R01302, EC 4.1.3.40). Catalysed by chorismate lyase: ubiC (KPN_04427).
(2) 4-Hydroxybenzoate + all-trans-Polyprenyl diphosphate <=> 4-Hydroxy-3-polyprenylbenzoate. all-trans-Polyprenyl diphosphate + 4-Hydroxybenzoate <=> 4-Hydroxy-3-polyprenylbenzoate + Diphosphate (R05000, EC 2.5.1.39). Catalysed by 4-hydroxybenzoate polyprenyltransferase: ubiA (KPN_04428).
(3) 4-Hydroxy-3-polyprenylbenzoate <=> 2-Polyprenylphenol. 2-Polyprenylphenol + CO2 <=> 4-Hydroxy-3-polyprenylbenzoate (R04985, EC 4.1.1.98). Catalysed by 4-hydroxy-3-polyprenylbenzoate decarboxylase: ubiD (KPN_04337); flavin prenyltransferase: ubiX (KPN_02701), KPN_03098.
(4) 2-Polyprenylphenol <=> 2-Polyprenyl-6-hydroxyphenol. 2-Polyprenylphenol + NADPH + H+ + Oxygen <=> 2-Polyprenyl-6-hydroxyphenol + NADP+ + H2O (R08768, EC 1.14.13.240). Catalysed by 2-polyprenylphenol 6-hydroxylase: visC (KPN_03342).
(5) 2-Polyprenyl-6-hydroxyphenol <=> 2-Polyprenyl-6-methoxyphenol. 2-Polyprenyl-6-hydroxyphenol + S-Adenosyl-L-methionine <=> 2-Polyprenyl-6-methoxyphenol + S-Adenosyl-L-homocysteine (R08769, EC 2.1.1.222). Catalysed by 2-polyprenyl-6-hydroxyphenyl methylase / 3-demethylubiquinone-9 3-methyltransferase: ubiG (KPN_02641).
(6) 2-Polyprenyl-6-methoxyphenol <=> 2-Methoxy-6-all-trans-polyprenyl-1,4-benzoquinol. 2-Polyprenyl-6-methoxyphenol + Oxygen <=> 2-Methoxy-6-all-trans-polyprenyl-1,4-benzoquinol + H2O (R12658, EC 1.14.13.-). Catalysed by 2-octaprenyl-6-methoxyphenol hydroxylase: ubiH (KPN_03343).
(7) 2-Methoxy-6-all-trans-polyprenyl-1,4-benzoquinol <=> 5-Methoxy-2-methyl-3-(all-trans-polyprenyl)benzene-1,4-diol. S-Adenosyl-L-methionine + 2-Methoxy-6-all-trans-polyprenyl-1,4-benzoquinol <=> S-Adenosyl-L-homocysteine + 5-Methoxy-2-methyl-3-(all-trans-polyprenyl)benzene-1,4-diol (R09737, EC 2.1.1.201). Catalysed by demethylmenaquinone methyltransferase / 2-methoxy-6-polyprenyl-1,4-benzoquinol methylase: ubiE.
(8) 5-Methoxy-2-methyl-3-(all-trans-polyprenyl)benzene-1,4-diol <=> 3-Demethylubiquinol. 5-Methoxy-2-methyl-3-(all-trans-polyprenyl)benzene-1,4-diol + Reduced acceptor + Oxygen <=> 3-Demethylubiquinol + Acceptor + H2O (R12067, EC 1.14.99.60). Catalysed by 3-demethoxyubiquinol 3-hydroxylase: ubiF (KPN_00687).
(9) 3-Demethylubiquinol <=> Ubiquinol. S-Adenosyl-L-methionine + 3-Demethylubiquinol <=> S-Adenosyl-L-homocysteine + Ubiquinol (R12657, EC 2.1.1.64). Catalysed by 2-polyprenyl-6-hydroxyphenyl methylase / 3-demethylubiquinone-9 3-methyltransferase: ubiG.

C5 isoprenoid biosynthesis, non-mevalonate pathway (module M00096, complete in this genome):
(1) D-Glyceraldehyde 3-phosphate + Pyruvate <=> 1-Deoxy-D-xylulose 5-phosphate. Pyruvate + D-Glyceraldehyde 3-phosphate <=> 1-Deoxy-D-xylulose 5-phosphate + CO2 (R05636, EC 2.2.1.7). Catalysed by 1-deoxy-D-xylulose-5-phosphate synthase: dxs (KPN_00372).
(2) 1-Deoxy-D-xylulose 5-phosphate <=> 2-C-Methyl-D-erythritol 4-phosphate. 2-C-Methyl-D-erythritol 4-phosphate + NADP+ <=> 1-Deoxy-D-xylulose 5-phosphate + NADPH + H+ (R05688, EC 1.1.1.267). Catalysed by 1-deoxy-D-xylulose-5-phosphate reductoisomerase: ispC (KPN_00186).
(3) 2-C-Methyl-D-erythritol 4-phosphate <=> 4-(Cytidine 5'-diphospho)-2-C-methyl-D-erythritol. 2-C-Methyl-D-erythritol 4-phosphate + CTP <=> 4-(Cytidine 5'-diphospho)-2-C-methyl-D-erythritol + Diphosphate (R05633, EC 2.7.7.60). Catalysed by 2-C-methyl-D-erythritol 4-phosphate cytidylyltransferase: ispD (KPN_03109).
(4) 4-(Cytidine 5'-diphospho)-2-C-methyl-D-erythritol <=> 2-Phospho-4-(cytidine 5'-diphospho)-2-C-methyl-D-erythritol. 4-(Cytidine 5'-diphospho)-2-C-methyl-D-erythritol + ATP <=> 2-Phospho-4-(cytidine 5'-diphospho)-2-C-methyl-D-erythritol + ADP (R05634, EC 2.7.1.148). Catalysed by 4-diphosphocytidyl-2-C-methyl-D-erythritol kinase: ispE (KPN_02237).
(5) 2-Phospho-4-(cytidine 5'-diphospho)-2-C-methyl-D-erythritol <=> 2-C-Methyl-D-erythritol 2,4-cyclodiphosphate. 2-Phospho-4-(cytidine 5'-diphospho)-2-C-methyl-D-erythritol <=> 2-C-Methyl-D-erythritol 2,4-cyclodiphosphate + CMP (R05637, EC 4.6.1.12). Catalysed by 2-C-methyl-D-erythritol 2,4-cyclodiphosphate synthase: ispF (KPN_03108).
(6) 2-C-Methyl-D-erythritol 2,4-cyclodiphosphate <=> 1-Hydroxy-2-methyl-2-butenyl 4-diphosphate. 2-C-Methyl-D-erythritol 2,4-cyclodiphosphate + 2 Reduced ferredoxin <=> 1-Hydroxy-2-methyl-2-butenyl 4-diphosphate + H2O + 2 Oxidized ferredoxin (R08689, EC 1.17.7.1). Catalysed by (E)-4-hydroxy-3-methylbut-2-enyl-diphosphate synthase: ispG (KPN_02845). Alternatively: 1-Hydroxy-2-methyl-2-butenyl 4-diphosphate + H2O + Oxidized flavodoxin <=> 2-C-Methyl-D-erythritol 2,4-cyclodiphosphate + Reduced flavodoxin (R10859, EC 1.17.7.3). Catalysed by (E)-4-hydroxy-3-methylbut-2-enyl-diphosphate synthase: ispG.
(7) 1-Hydroxy-2-methyl-2-butenyl 4-diphosphate <=> Isopentenyl diphosphate. 1-Hydroxy-2-methyl-2-butenyl 4-diphosphate + 2 Reduced ferredoxin + 2 H+ <=> Isopentenyl diphosphate + 2 Oxidized ferredoxin + H2O (R05884, EC 1.17.7.4). Catalysed by 4-hydroxy-3-methylbut-2-en-1-yl diphosphate reductase: ispH (KPN_00024).
(8) Isopentenyl diphosphate <=> Dimethylallyl diphosphate (R01123, EC 5.3.3.2). Catalysed by isopentenyl-diphosphate Delta-isomerase: idi (KPN_03317).

Phenylacetate degradation, phenylaxetate => acetyl-CoA/succinyl-CoA (module M00878, complete in this genome):
(1) Phenylacetic acid <=> Phenylacetyl-CoA. ATP + Phenylacetic acid + CoA <=> AMP + Diphosphate + Phenylacetyl-CoA (R02539, EC 6.2.1.30). Catalysed by phenylacetate-CoA ligase: paaK (KPN_01479).
(2) Phenylacetyl-CoA <=> 2-(1,2-Epoxy-1,2-dihydrophenyl)acetyl-CoA. Phenylacetyl-CoA + Oxygen + NADPH + H+ <=> 2-(1,2-Epoxy-1,2-dihydrophenyl)acetyl-CoA + H2O + NADP+ (R09838, EC 1.14.13.149). Catalysed by ring-1,2-phenylacetyl-CoA epoxidase subunit PaaA: paaA (KPN_01469); ring-1,2-phenylacetyl-CoA epoxidase subunit PaaB: paaB (KPN_01470); ring-1,2-phenylacetyl-CoA epoxidase subunit PaaC: paaC (KPN_01471); ring-1,2-phenylacetyl-CoA epoxidase subunit PaaD: paaD (KPN_01472); ring-1,2-phenylacetyl-CoA epoxidase subunit PaaE: paaE (KPN_01473).
(3) 2-(1,2-Epoxy-1,2-dihydrophenyl)acetyl-CoA <=> 2-Oxepin-2(3H)-ylideneacetyl-CoA (R09837, EC 5.3.3.18). Catalysed by 2-(1,2-epoxy-1,2-dihydrophenyl)acetyl-CoA isomerase: paaG (KPN_01475).
(4) 2-Oxepin-2(3H)-ylideneacetyl-CoA <=> 3-Oxo-5,6-dehydrosuberyl-CoA semialdehyde. 2-Oxepin-2(3H)-ylideneacetyl-CoA + H2O <=> 3-Oxo-5,6-dehydrosuberyl-CoA semialdehyde (R09836, EC 3.3.2.12). Catalysed by oxepin-CoA hydrolase / 3-oxo-5,6-dehydrosuberyl-CoA semialdehyde dehydrogenase: paaZ (KPN_01468).
(5) 3-Oxo-5,6-dehydrosuberyl-CoA semialdehyde <=> 3-Oxo-5,6-dehydrosuberyl-CoA. 3-Oxo-5,6-dehydrosuberyl-CoA semialdehyde + NADP+ + H2O <=> 3-Oxo-5,6-dehydrosuberyl-CoA + NADPH + H+ (R09820, EC 1.2.1.91). Catalysed by oxepin-CoA hydrolase / 3-oxo-5,6-dehydrosuberyl-CoA semialdehyde dehydrogenase: paaZ.
(6) 3-Oxo-5,6-dehydrosuberyl-CoA <=> 5-Carboxy-2-pentenoyl-CoA. 3-Oxo-5,6-dehydrosuberyl-CoA + CoA <=> 5-Carboxy-2-pentenoyl-CoA + Acetyl-CoA (R09839, EC 2.3.1.223). Catalysed by 3-oxo-5,6-didehydrosuberyl-CoA/3-oxoadipyl-CoA thiolase: paaJ (KPN_01478); 2-(1,2-epoxy-1,2-dihydrophenyl)acetyl-CoA isomerase: paaG.
(7) 5-Carboxy-2-pentenoyl-CoA <=> (3S)-3-Hydroxyadipyl-CoA. 5-Carboxy-2-pentenoyl-CoA + H2O <=> (3S)-3-Hydroxyadipyl-CoA (R06942, EC 4.2.1.17). Catalysed by enoyl-CoA hydratase: paaF; 3-hydroxyacyl-CoA dehydrogenase / enoyl-CoA hydratase / 3-hydroxybutyryl-CoA epimerase: yfcX; 3-hydroxyacyl-CoA dehydrogenase / enoyl-CoA hydratase / 3-hydroxybutyryl-CoA epimerase / enoyl-CoA isomerase: fadB.
(8) (3S)-3-Hydroxyadipyl-CoA <=> 3-Oxoadipyl-CoA. (3S)-3-Hydroxyadipyl-CoA + NAD+ <=> 3-Oxoadipyl-CoA + NADH + H+ (R06941, EC 1.1.1.157, 1.1.1.35). Catalysed by 3-hydroxybutyryl-CoA dehydrogenase: paaH (KPN_01476), KPN_02056; 3-hydroxyacyl-CoA dehydrogenase / enoyl-CoA hydratase / 3-hydroxybutyryl-CoA epimerase: yfcX; 3-hydroxyacyl-CoA dehydrogenase / enoyl-CoA hydratase / 3-hydroxybutyryl-CoA epimerase / enoyl-CoA isomerase: fadB.
(9) 3-Oxoadipyl-CoA <=> Succinyl-CoA. Succinyl-CoA + Acetyl-CoA <=> CoA + 3-Oxoadipyl-CoA (R00829, EC 2.3.1.16, 2.3.1.174). Catalysed by acetyl-CoA acyltransferase: yfcY, fadA; 3-oxo-5,6-didehydrosuberyl-CoA/3-oxoadipyl-CoA thiolase: paaJ.

Thiamine biosynthesis, prokaryotes, AIR (+ DXP/tyrosine) => TMP/TPP (module M00127, complete in this genome):
(1) Sulfur-carrier protein <=> Adenylyl-[sulfur-carrier protein]. Sulfur-carrier protein + ATP <=> Adenylyl-[sulfur-carrier protein] + Diphosphate (R07459, EC 2.7.7.73). Catalysed by sulfur carrier protein ThiS adenylyltransferase: thiF (KPN_04374).
(2) Adenylyl-[sulfur-carrier protein] <=> Thiocarboxy-[sulfur-carrier protein]. [Enzyme]-S-sulfanylcysteine + Adenylyl-[sulfur-carrier protein] + Reduced acceptor <=> AMP + Thiocarboxy-[sulfur-carrier protein] + [Enzyme]-cysteine + Acceptor (R07461, EC 2.8.1.4). Catalysed by tRNA uracil 4-sulfurtransferase: thiI (KPN_00375).
(3) New starting compound: L-Tyrosine <=> Iminoglycine. L-Tyrosine + S-Adenosyl-L-methionine + Reduced acceptor <=> Iminoglycine + 4-Cresol + 5'-Deoxyadenosine + L-Methionine + Acceptor (R10246, EC 4.1.99.19). Catalysed by 2-iminoacetate synthase: thiH (KPN_04371).
(4) 1-Deoxy-D-xylulose 5-phosphate + Iminoglycine + Thiocarboxy-[sulfur-carrier protein] <=> 2-[(2R,5Z)-2-Carboxy-4-methylthiazol-5(2H)-ylidene]ethyl phosphate. 1-Deoxy-D-xylulose 5-phosphate + Iminoglycine + Thiocarboxy-[sulfur-carrier protein] <=> 2-[(2R,5Z)-2-Carboxy-4-methylthiazol-5(2H)-ylidene]ethyl phosphate + Sulfur-carrier protein + 2 H2O (R10247, EC 2.8.1.10). Catalysed by thiazole synthase: thiG (KPN_04372).
(5) 2-[(2R,5Z)-2-Carboxy-4-methylthiazol-5(2H)-ylidene]ethyl phosphate <=> 2-(2-Carboxy-4-methylthiazol-5-yl)ethyl phosphate. Reaction R09977. No gene is listed for this step.
(6) New starting compound: Aminoimidazole ribotide <=> 4-Amino-2-methyl-5-(phosphooxymethyl)pyrimidine. Aminoimidazole ribotide + S-Adenosyl-L-methionine <=> 4-Amino-2-methyl-5-(phosphooxymethyl)pyrimidine + 5'-Deoxyadenosine + L-Methionine + Formate + CO (R03472, EC 4.1.99.17). Catalysed by phosphomethylpyrimidine synthase: thiC (KPN_04376).
(7) 4-Amino-2-methyl-5-(phosphooxymethyl)pyrimidine <=> 4-Amino-5-hydroxymethyl-2-methylpyrimidine diphosphate. ATP + 4-Amino-2-methyl-5-(phosphooxymethyl)pyrimidine <=> ADP + 4-Amino-5-hydroxymethyl-2-methylpyrimidine diphosphate (R04509, EC 2.7.4.7). Catalysed by hydroxymethylpyrimidine/phosphomethylpyrimidine kinase: thiD (KPN_02550).
(8) 4-Amino-5-hydroxymethyl-2-methylpyrimidine diphosphate + 2-(2-Carboxy-4-methylthiazol-5-yl)ethyl phosphate <=> Thiamin monophosphate. 4-Amino-5-hydroxymethyl-2-methylpyrimidine diphosphate + 2-(2-Carboxy-4-methylthiazol-5-yl)ethyl phosphate <=> Thiamin monophosphate + Diphosphate + CO2 (R10712, EC 2.5.1.3). Catalysed by thiamine-phosphate pyrophosphorylase: thiE (KPN_04375).
(9) Thiamin monophosphate <=> Thiamin diphosphate. ATP + Thiamin monophosphate <=> ADP + Thiamin diphosphate (R00617, EC 2.7.4.16). Catalysed by thiamine-monophosphate kinase: thiL (KPN_00369).

Deoxyribonucleotide biosynthesis, ADP/GDP/CDP/UDP => dATP/dGTP/dCTP/dUTP (module M00053, complete in this genome):
(1) ADP <=> dADP. dADP + Thioredoxin disulfide + H2O <=> Thioredoxin + ADP (R02017, EC 1.17.4.1). Catalysed by ribonucleoside-diphosphate reductase alpha chain: nrdA (KPN_02642), nrdE (KPN_03006); ribonucleoside-diphosphate reductase beta chain: nrdB (KPN_02643), nrdF (KPN_03007).
(2) dADP <=> dATP. ATP + dADP <=> ADP + dATP (R01137, EC 2.7.4.6). Catalysed by nucleoside-diphosphate kinase: ndk (KPN_02848).
(3) New starting compound: GDP <=> dGDP. dGDP + Thioredoxin disulfide + H2O <=> GDP + Thioredoxin (R02019, EC 1.17.4.1). Catalysed by ribonucleoside-diphosphate reductase alpha chain: nrdA, nrdE; ribonucleoside-diphosphate reductase beta chain: nrdB, nrdF.
(4) dGDP <=> dGTP. ATP + dGDP <=> ADP + dGTP (R01857, EC 2.7.4.6). Catalysed by nucleoside-diphosphate kinase: ndk.
(5) New starting compound: CDP <=> dCDP. dCDP + Thioredoxin disulfide + H2O <=> Thioredoxin + CDP (R02024, EC 1.17.4.1). Catalysed by ribonucleoside-diphosphate reductase alpha chain: nrdA, nrdE; ribonucleoside-diphosphate reductase beta chain: nrdB, nrdF.
(6) dCDP <=> dCTP. ATP + dCDP <=> ADP + dCTP (R02326, EC 2.7.4.6). Catalysed by nucleoside-diphosphate kinase: ndk.
(7) New starting compound: UDP <=> dUDP. dUDP + Thioredoxin disulfide + H2O <=> Thioredoxin + UDP (R02018, EC 1.17.4.1). Catalysed by ribonucleoside-diphosphate reductase alpha chain: nrdA, nrdE; ribonucleoside-diphosphate reductase beta chain: nrdB, nrdF.
(8) dUDP <=> dUTP. ATP + dUDP <=> ADP + dUTP (R02331, EC 2.7.4.6). Catalysed by nucleoside-diphosphate kinase: ndk.

Gluconeogenesis, oxaloacetate => fructose-6P (module M00003, complete in this genome):
(1) Oxaloacetate <=> Phosphoenolpyruvate. ATP + Oxaloacetate <=> ADP + Phosphoenolpyruvate + CO2 (R00341, EC 4.1.1.49). Catalysed by phosphoenolpyruvate carboxykinase (ATP): pckA (KPN_02285), pckA (KPN_03773).
(2) Phosphoenolpyruvate <=> 2-Phospho-D-glycerate. Reaction R00658 (eno), as in step 9 of module M00001.
(3) 2-Phospho-D-glycerate <=> 3-Phospho-D-glycerate. Reaction R01518 (gpmA, yibO, gpmB), as in step 8 of module M00001.
(4) 3-Phospho-D-glycerate <=> 3-Phospho-D-glyceroyl phosphate. Reaction R01512 (pgk), as in step 7 of module M00001.
(5) 3-Phospho-D-glyceroyl phosphate <=> D-Glyceraldehyde 3-phosphate. Reaction R01061 (gapA, KPN_01710), as in step 6 of module M00001.
(6) D-Glyceraldehyde 3-phosphate <=> Glycerone phosphate. Reaction R01015 (tpiA), as in step 5 of module M00001.
(7) Glycerone phosphate + D-Glyceraldehyde 3-phosphate <=> D-Fructose 1,6-bisphosphate. Reaction R01068 (KPN_00349, fbaA, KPN_04196, fbaB), as in step 4 of module M00001.
(8) D-Fructose 1,6-bisphosphate <=> D-Fructose 6-phosphate. D-Fructose 1,6-bisphosphate + H2O <=> D-Fructose 6-phosphate + Orthophosphate (R00762, EC 3.1.3.11). Catalysed by fructose-1,6-bisphosphatase II: glpX (KPN_04001); fructose-1,6-bisphosphatase I: fbp (KPN_04626).

Benzoate degradation, benzoate => catechol / methylbenzoate => methylcatechol (module M00551, complete in this genome):
(1) Benzoate <=> (1R,6S)-1,6-Dihydroxycyclohexa-2,4-diene-1-carboxylate. Benzoate + NADH + H+ + Oxygen <=> (1R,6S)-1,6-Dihydroxycyclohexa-2,4-diene-1-carboxylate + NAD+ (R05621, EC 1.14.12.10). Catalysed by benzoate/toluate 1,2-dioxygenase subunit alpha: KPN_01872; benzoate/toluate 1,2-dioxygenase subunit beta: KPN_01871; benzoate/toluate 1,2-dioxygenase reductase component: KPN_01870.
(2) (1R,6S)-1,6-Dihydroxycyclohexa-2,4-diene-1-carboxylate <=> Catechol. (1R,6S)-1,6-Dihydroxycyclohexa-2,4-diene-1-carboxylate + NAD+ <=> Catechol + NADH + CO2 + H+ (R00813, EC 1.3.1.25). Catalysed by dihydroxycyclohexadiene carboxylate dehydrogenase: KPN_01869.
(3) New starting compound: Toluate <=> cis-1,2-Dihydroxy-4-methylcyclohexa-3,5-diene-1-carboxylate. Toluate + Oxygen + NADH + H+ <=> cis-1,2-Dihydroxy-4-methylcyclohexa-3,5-diene-1-carboxylate + NAD+ (R05290, EC 1.14.12.-). Catalysed by benzoate/toluate 1,2-dioxygenase subunit alpha: KPN_01872; benzoate/toluate 1,2-dioxygenase subunit beta: KPN_01871; benzoate/toluate 1,2-dioxygenase reductase component: KPN_01870.
(4) cis-1,2-Dihydroxy-4-methylcyclohexa-3,5-diene-1-carboxylate <=> 4-Methylcatechol. cis-1,2-Dihydroxy-4-methylcyclohexa-3,5-diene-1-carboxylate + NAD+ <=> 4-Methylcatechol + CO2 + NADH + H+ (R05292, EC 1.3.1.67). Catalysed by dihydroxycyclohexadiene carboxylate dehydrogenase: KPN_01869.
(5) New starting compound: o-Toluate <=> 1,2-Dihydroxy-6-methylcyclohexa-3,5-dienecarboxylate. o-Toluate + Oxygen + NADH + H+ <=> 1,2-Dihydroxy-6-methylcyclohexa-3,5-dienecarboxylate + NAD+ (R05428, EC 1.14.12.-). Catalysed by benzoate/toluate 1,2-dioxygenase subunit alpha: KPN_01872; benzoate/toluate 1,2-dioxygenase subunit beta: KPN_01871; benzoate/toluate 1,2-dioxygenase reductase component: KPN_01870.
(6) 1,2-Dihydroxy-6-methylcyclohexa-3,5-dienecarboxylate <=> 2,3-Dihydroxytoluene. 1,2-Dihydroxy-6-methylcyclohexa-3,5-dienecarboxylate + NAD+ <=> 2,3-Dihydroxytoluene + NADH + CO2 + H+ (R05314, EC 1.3.1.68). Catalysed by dihydroxycyclohexadiene carboxylate dehydrogenase: KPN_01869.
(7) New starting compound: m-Methylbenzoate <=> 1,6-Dihydroxy-5-methylcyclohexa-2,4-dienecarboxylate. m-Methylbenzoate + NADH + Oxygen + H+ <=> 1,6-Dihydroxy-5-methylcyclohexa-2,4-dienecarboxylate + NAD+ (R05665, EC 1.14.12.-). Catalysed by benzoate/toluate 1,2-dioxygenase subunit alpha: KPN_01872; benzoate/toluate 1,2-dioxygenase subunit beta: KPN_01871; benzoate/toluate 1,2-dioxygenase reductase component: KPN_01870.
(8) 1,6-Dihydroxy-5-methylcyclohexa-2,4-dienecarboxylate <=> 2,3-Dihydroxytoluene. 1,6-Dihydroxy-5-methylcyclohexa-2,4-dienecarboxylate + NAD+ <=> 2,3-Dihydroxytoluene + CO2 + NADH + H+ (R05309, EC 1.3.1.-). Catalysed by dihydroxycyclohexadiene carboxylate dehydrogenase: KPN_01869.

Siroheme biosynthesis, glutamyl-tRNA => siroheme (module M00846, complete in this genome):
(1) L-Glutamyl-tRNA(Glu) <=> (S)-4-Amino-5-oxopentanoate. L-Glutamyl-tRNA(Glu) + NADPH + H+ <=> (S)-4-Amino-5-oxopentanoate + tRNA(Glu) + NADP+ (R04109, EC 1.2.1.70). Catalysed by glutamyl-tRNA reductase: hemA (KPN_02235).
(2) (S)-4-Amino-5-oxopentanoate <=> 5-Aminolevulinate. 5-Aminolevulinate <=> (S)-4-Amino-5-oxopentanoate (R02272, EC 5.4.3.8). Catalysed by glutamate-1-semialdehyde 2,1-aminomutase: hemL (KPN_00169).
(3) 5-Aminolevulinate <=> Porphobilinogen. 2 5-Aminolevulinate <=> Porphobilinogen + 2 H2O (R00036, EC 4.2.1.24). Catalysed by porphobilinogen synthase: hemB (KPN_00316).
(4) Porphobilinogen <=> Hydroxymethylbilane. 4 Porphobilinogen + H2O <=> Hydroxymethylbilane + 4 Ammonia (R00084, EC 2.5.1.61). Catalysed by hydroxymethylbilane synthase: hemC (KPN_04304).
(5) Hydroxymethylbilane <=> Uroporphyrinogen III. Hydroxymethylbilane <=> Uroporphyrinogen III + H2O (R03165, EC 4.2.1.75). Catalysed by uroporphyrinogen-III synthase: hemD (KPN_04303).
(6) Uroporphyrinogen III <=> Precorrin 2. 2 S-Adenosyl-L-methionine + Uroporphyrinogen III <=> 2 S-Adenosyl-L-homocysteine + Precorrin 2 (R03194, EC 2.1.1.107). Catalysed by uroporphyrin-III C-methyltransferase / precorrin-2 dehydrogenase / sirohydrochlorin ferrochelatase: cysG (KPN_03115), cysG (KPN_03754); uroporphyrin-III C-methyltransferase: hemX (KPN_04302).
(7) Precorrin 2 <=> Sirohydrochlorin. Precorrin 2 + NAD+ <=> Sirohydrochlorin + NADH + H+ (R03947, EC 1.3.1.76). Catalysed by uroporphyrin-III C-methyltransferase / precorrin-2 dehydrogenase / sirohydrochlorin ferrochelatase: cysG.
(8) Sirohydrochlorin <=> Siroheme. Siroheme + 2 H+ <=> Fe2+ + Sirohydrochlorin (R02864, EC 4.99.1.4). Catalysed by uroporphyrin-III C-methyltransferase / precorrin-2 dehydrogenase / sirohydrochlorin ferrochelatase: cysG.

Ubiquinone biosynthesis, O2-independent, prokaryotes, chorismate (+ polyprenyl-PP) => ubiquinol (module M00989, complete in this genome):
(1) Chorismate <=> 4-Hydroxybenzoate. Reaction R01302 (ubiC), as in step 1 of module M00117.
(2) 4-Hydroxybenzoate + all-trans-Polyprenyl diphosphate <=> 4-Hydroxy-3-polyprenylbenzoate. Reaction R05000 (ubiA), as in step 2 of module M00117.
(3) 4-Hydroxy-3-polyprenylbenzoate <=> 2-Polyprenylphenol. Reaction R04985 (ubiD, ubiX, KPN_03098), as in step 3 of module M00117.
(4) 2-Polyprenylphenol <=> 2-Polyprenyl-6-hydroxyphenol. 2-Polyprenylphenol + Prephenate + Acceptor <=> 2-Polyprenyl-6-hydroxyphenol + Phenylpyruvate + CO2 + Reduced acceptor (R13439, EC 1.97.1.15). Catalysed by 2-(all-trans-polyprenyl)phenol 6-hydroxylase (prephenate) UbiU: yhbU (KPN_03566); 2-(all-trans-polyprenyl)phenol 6-hydroxylase (prephenate) UbiV: yhbV (KPN_03567).
(5) 2-Polyprenyl-6-hydroxyphenol <=> 2-Polyprenyl-6-methoxyphenol. Reaction R08769 (ubiG), as in step 5 of module M00117.
(6) 2-Polyprenyl-6-methoxyphenol <=> 2-Methoxy-6-all-trans-polyprenyl-1,4-benzoquinol. 2-Polyprenyl-6-methoxyphenol + Prephenate + Acceptor <=> 2-Methoxy-6-all-trans-polyprenyl-1,4-benzoquinol + Phenylpyruvate + CO2 + Reduced acceptor (R13440, EC 1.97.1.15). Catalysed by 2-(all-trans-polyprenyl)phenol 6-hydroxylase (prephenate) UbiU: yhbU; 2-(all-trans-polyprenyl)phenol 6-hydroxylase (prephenate) UbiV: yhbV.
(7) 2-Methoxy-6-all-trans-polyprenyl-1,4-benzoquinol <=> 5-Methoxy-2-methyl-3-(all-trans-polyprenyl)benzene-1,4-diol. Reaction R09737 (ubiE), as in step 7 of module M00117.
(8) 5-Methoxy-2-methyl-3-(all-trans-polyprenyl)benzene-1,4-diol <=> 3-Demethylubiquinol. 5-Methoxy-2-methyl-3-(all-trans-polyprenyl)benzene-1,4-diol + Prephenate + Acceptor <=> 3-Demethylubiquinol + Phenylpyruvate + CO2 + Reduced acceptor (R13441, EC 1.97.1.15). Catalysed by 2-(all-trans-polyprenyl)phenol 6-hydroxylase (prephenate) UbiU: yhbU; 2-(all-trans-polyprenyl)phenol 6-hydroxylase (prephenate) UbiV: yhbV.
(9) 3-Demethylubiquinol <=> Ubiquinol. Reaction R12657 (ubiG), as in step 9 of module M00117.

PreQ1 biosynthesis, GTP => 7-Aminomethyl-7-deazaguanine (module M00988, complete in this genome):
(1) GTP <=> Formamidopyrimidine nucleoside triphosphate. Reaction R00428 (folE), as in step 1 of module M00126.
(2) Formamidopyrimidine nucleoside triphosphate <=> 2,5-Diaminopyrimidine nucleoside triphosphate. Reaction R05046 (folE), as in step 2 of module M00126.
(3) 2,5-Diaminopyrimidine nucleoside triphosphate <=> 2,5-Diamino-6-(5'-triphosphoryl-3',4'-trihydroxy-2'-oxopentyl)-amino-4-oxopyrimidine. Reaction R05048 (folE), as in step 3 of module M00126.
(4) 2,5-Diamino-6-(5'-triphosphoryl-3',4'-trihydroxy-2'-oxopentyl)-amino-4-oxopyrimidine <=> 7,8-Dihydroneopterin 3'-triphosphate. Reaction R04639 (folE), as in step 4 of module M00126.
(5) 7,8-Dihydroneopterin 3'-triphosphate <=> 6-Carboxy-5,6,7,8-tetrahydropterin. 7,8-Dihydroneopterin 3'-triphosphate + H2O <=> 6-Carboxy-5,6,7,8-tetrahydropterin + Acetaldehyde + Triphosphate (R09959, EC 4.1.2.50). Catalysed by 6-pyruvoyltetrahydropterin/6-carboxytetrahydropterin synthase: ygcM (KPN_03120).
(6) 6-Carboxy-5,6,7,8-tetrahydropterin <=> 7-Carboxy-7-carbaguanine. 6-Carboxy-5,6,7,8-tetrahydropterin <=> 7-Carboxy-7-carbaguanine + Ammonia (R10002, EC 4.3.99.3). Catalysed by 7-carboxy-7-deazaguanine synthase: ygcF (KPN_03121).
(7) 7-Carboxy-7-carbaguanine <=> 7-Cyano-7-carbaguanine. 2 ATP + Ammonia + 7-Carboxy-7-carbaguanine <=> 2 AMP + 2 Diphosphate + 7-Cyano-7-carbaguanine (R09978, EC 6.3.4.20). Catalysed by 7-cyano-7-deazaguanine synthase: ybaX (KPN_00406).
(8) 7-Cyano-7-carbaguanine <=> 7-Aminomethyl-7-carbaguanine. 7-Aminomethyl-7-carbaguanine + 2 NADP+ <=> 7-Cyano-7-carbaguanine + 2 NADPH + 2 H+ (R07605, EC 1.7.1.13). Catalysed by 7-cyano-7-deazaguanine reductase: yqcD (KPN_03137).

Shikimate pathway, phosphoenolpyruvate + erythrose-4P => chorismate (module M00022, complete in this genome):
(1) Phosphoenolpyruvate + D-Erythrose 4-phosphate <=> 2-Dehydro-3-deoxy-D-arabino-heptonate 7-phosphate. Phosphoenolpyruvate + D-Erythrose 4-phosphate + H2O <=> 2-Dehydro-3-deoxy-D-arabino-heptonate 7-phosphate + Orthophosphate (R01826, EC 2.5.1.54). Catalysed by 3-deoxy-7-phosphoheptulonate synthase: aroG (KPN_00758), aroH (KPN_02162), aroF (KPN_02923).
(2) 2-Dehydro-3-deoxy-D-arabino-heptonate 7-phosphate <=> 3-Dehydroquinate. 2-Dehydro-3-deoxy-D-arabino-heptonate 7-phosphate <=> 3-Dehydroquinate + Orthophosphate (R03083, EC 4.2.3.4). Catalysed by 3-dehydroquinate synthase: aroB (KPN_03760).
